Murein Recycling in Escherichia coli (genome 562.45705)
Subsystem of BiGGr 562_45705, a genome-scale metabolic model of Escherichia coli (genome 562.45705). It holds 38 reactions and 40 genes.
The model file names no subsystems; reactions are grouped by the subsystem or pathway that their identifiers have in BiGG, VMH, KEGG or MetaCyc, so a group may be only a fragment of its pathway.

1. D-alanine-D-alanine dipeptidase (ALAALAD), EC 3.4.13.22
   D-alanyl-D-alanine zwitterion + H2O → 2 D-alanine  (cytosol)
   Genes: OOMANIEK_03180
   Rhea 20661

2. Murein D,D-endopeptidase (murein5px4p) (periplasm) (__Ecoli_panGEMs__MDDEP3pp)
   Two disacharide linked murein units, pentapeptide crosslinked tetrapeptide (A2pm->D-ala) (middle of chain) + H2O → Two linked disacharide pentapeptide and tetrapeptide murein units (uncrosslinked, middle of chain)  (periplasm)
   Genes: OOMANIEK_05331 or OOMANIEK_04282 or OOMANIEK_04032 or OOMANIEK_04073 or OOMANIEK_01741 or OOMANIEK_03433 or OOMANIEK_03718

3. Murein D,D-endopeptidase (murein4px4px4p) (periplasm) (__Ecoli_panGEMs__MDDEP4pp)
   Three disacharide linked murein units (tetrapeptide crosslinked tetrapeptide (A2pm->D-ala) & tetrapeptide corsslinked tetrapeptide (A2pm->D-ala)) (middle of chain) + H2O → Three disacharide linked murein units (tetrapeptide crosslinked tetrapeptide (A2pm->D-ala), one uncrosslinked tetrapaptide) (middle of chain)  (periplasm)
   Genes: OOMANIEK_05331 or OOMANIEK_04282 or OOMANIEK_04032 or OOMANIEK_01741 or OOMANIEK_04073 or OOMANIEK_03433 or OOMANIEK_03718

4. Murein lytic transglycosylase (murein4px4p4p) (periplasm) (__Ecoli_panGEMs__MLTGY4pp)
   Three disacharide linked murein units (tetrapeptide crosslinked tetrapeptide (A2pm->D-ala), one uncrosslinked tetrapaptide) (middle of chain) → N-Acetyl-D-glucosamine(anhydrous)N-Acetylmuramyl-tetrapeptide + Two disacharide linked murein units, tetrapeptide corsslinked tetrapeptide (A2pm->D-ala) (middle of chain)  (periplasm)
   Genes: OOMANIEK_01308 or OOMANIEK_04851 or OOMANIEK_04728 or OOMANIEK_02808 or OOMANIEK_05030 or OOMANIEK_04604 or OOMANIEK_01527 or OOMANIEK_02647

5. GlcNAc-anhMurNAc tetrapeptide transport in via proton symport (periplasm) (__Ecoli_panGEMs__AGM4Pt2pp)
   N-Acetyl-D-glucosamine(anhydrous)N-Acetylmuramyl-tetrapeptide [periplasm] + hydron [periplasm] → N-Acetyl-D-glucosamine(anhydrous)N-Acetylmuramyl-tetrapeptide [cytosol] + hydron [cytosol]
   Genes: OOMANIEK_01800

6. N-Acetyl-D-glucosamine(anhydrous)N-Acetylmuramyl-tetrapeptide amidase (__Ecoli_panGEMs__AGM4PA)
   N-Acetyl-D-glucosamine(anhydrous)N-Acetylmuramyl-tetrapeptide + H2O → L-alanine-D-glutamate-meso-2,6-diaminoheptanedioate-D-alanine + N-Acetyl-D-glucosamine(anhydrous)N-Acetylmuramic acid  (cytosol)
   Genes: OOMANIEK_01424

7. Tetrapeptide L,D-carboxypeptidase (__Ecoli_panGEMs__4PCP)
   L-alanine-D-glutamate-meso-2,6-diaminoheptanedioate-D-alanine + H2O → L-alanine-D-glutamate-meso-2,6-diaminoheptanedioate + D-alanine  (cytosol)
   Genes: OOMANIEK_02807

8. L-alanyl-gamma-D-glutamyl-meso-diaminopimelate hydrolase (__Ecoli_panGEMs__LADGMDH)
   L-alanine-D-glutamate-meso-2,6-diaminoheptanedioate + H2O → meso-2,6-diaminopimelic acid dizwitterion + L-alanyl-D-glutamate(1-)  (cytosol)
   Genes: OOMANIEK_03029

9. L-alanyl-gamma-glutamate epimerase (ALAGLUE), EC 5.1.1.20
   L-alanyl-D-glutamate(1-) ⇌ L-alanyl-L-glutamate(1-)  (cytosol)
   Genes: OOMANIEK_03028
   Rhea 28394

10. L-alanyl-gamma-L-glutamate peptidase (LALGP), EC 3.4.13.18
   L-alanyl-L-glutamate(1-) + H2O → L-alanine + L-glutamate(1-)  (cytosol)
   Genes: OOMANIEK_01619
   Rhea 29335

11. UDP-N-acetylmuramate:L-alanyl-gamma-D-glutamyl-meso-diaminopimelate ligase (__Ecoli_panGEMs__UM3PL)
   L-alanine-D-glutamate-meso-2,6-diaminoheptanedioate + ATP(4-) + UDP-N-acetyl-alpha-D-muramate(3-) → ADP(3-) + hydron + phosphate + UDP-N-acetyl-alpha-D-muramoyl-L-alanyl-D-gamma-glutamyl-meso-2,6-diaminoheptanedioate(4-)  (cytosol)
   Genes: OOMANIEK_01107

12. UDP-N-acetylmuramate:L-alanyl-gamma-D-glutamyl-meso-diaminopimelate-D-alanine ligase (__Ecoli_panGEMs__UM4PL)
   L-alanine-D-glutamate-meso-2,6-diaminoheptanedioate-D-alanine + ATP(4-) + UDP-N-acetyl-alpha-D-muramate(3-) → UDP-N-acetylmuramoyl-L-alanyl-D-gamma-glutamyl-meso-2,6-diaminopimelate-D-alanine + ADP(3-) + hydron + phosphate  (cytosol)
   Genes: OOMANIEK_01107

13. UDP-N-acetylmuramoyl-L-alanyl-D-gamma-glutamyl-meso-2,6-diaminopimelate-D-alanine L,D-carboxypeptidase (__Ecoli_panGEMs__UM4PCP)
   UDP-N-acetylmuramoyl-L-alanyl-D-gamma-glutamyl-meso-2,6-diaminopimelate-D-alanine + H2O → D-alanine + UDP-N-acetyl-alpha-D-muramoyl-L-alanyl-D-gamma-glutamyl-meso-2,6-diaminoheptanedioate(4-)  (cytosol)
   Genes: OOMANIEK_02807

14. N-Acetyl-D-glucosamine(anhydrous)N-Acetylmuramyl beta -1,4-N-acetylglucosaminidase (__Ecoli_panGEMs__AGMH)
   N-Acetyl-D-glucosamine(anhydrous)N-Acetylmuramic acid + H2O → N-acetyl-D-glucosamine + 1,6-anhydro-N-acetyl-beta-muramate  (cytosol)
   Genes: OOMANIEK_02657

15. N-acetylglucosamine kinase (ACGAMK), EC 2.7.1.59
   N-acetyl-D-glucosamine + ATP(4-) → N-acetyl-D-glucosamine 6-phosphate(2-) + ADP(3-) + hydron  (cytosol)
   Genes: OOMANIEK_02669
   Rhea 17417

16. 1,6-anhydrous-N-Acetylmuramate kinase (ANHMK)
   1,6-anhydro-N-acetyl-beta-muramate + ATP(4-) + H2O → N-acetyl-beta-muramate 6-phosphate + ADP(3-) + hydron  (cytosol)
   Genes: OOMANIEK_03418

17. N-Acetyl-D-glucosamine(anhydrous)N-Acetylmuramyl-tetrapeptide L,D-carboxypeptidase (__Ecoli_panGEMs__AGM4PCP)
   N-Acetyl-D-glucosamine(anhydrous)N-Acetylmuramyl-tetrapeptide + H2O → N-Acetyl-D-glucosamine(anhydrous)N-Acetylmuramyl-tripeptide + D-alanine  (cytosol)
   Genes: OOMANIEK_02807

18. N-Acetyl-D-glucosamine(anhydrous)N-Acetylmuramyl-tripeptide amidase (__Ecoli_panGEMs__AGM3PA)
   N-Acetyl-D-glucosamine(anhydrous)N-Acetylmuramyl-tripeptide + H2O → L-alanine-D-glutamate-meso-2,6-diaminoheptanedioate + N-Acetyl-D-glucosamine(anhydrous)N-Acetylmuramic acid  (cytosol)
   Genes: OOMANIEK_01424

19. N-Acetyl-D-glucosamine(anhydrous)N-Acetylmuramyl-tripeptide beta -1,4-N-acetylglucosaminidase (__Ecoli_panGEMs__AGM3PH)
   N-Acetyl-D-glucosamine(anhydrous)N-Acetylmuramyl-tripeptide + H2O → 1,6-anhydrous-N-Acetylmuramyl-tripeptide + N-acetyl-D-glucosamine  (cytosol)
   Genes: OOMANIEK_02657

20. Anhydrous-N-Acetylmuramyl-tripeptide amidase (__Ecoli_panGEMs__AM3PA)
   1,6-anhydrous-N-Acetylmuramyl-tripeptide + H2O → L-alanine-D-glutamate-meso-2,6-diaminoheptanedioate + 1,6-anhydro-N-acetyl-beta-muramate  (cytosol)
   Genes: OOMANIEK_01424

21. N-Acetyl-D-glucosamine(anhydrous)N-Acetylmuramyl-tetrapeptide beta -1,4-N-acetylglucosaminidase (__Ecoli_panGEMs__AGM4PH)
   N-Acetyl-D-glucosamine(anhydrous)N-Acetylmuramyl-tetrapeptide + H2O → 1,6-anhydrous-N-Acetylmuramyl-tetrapeptide + N-acetyl-D-glucosamine  (cytosol)
   Genes: OOMANIEK_02657

22. Anhydrous-N-Acetylmuramyl-tetrapeptide L,D-carboxypeptidase (__Ecoli_panGEMs__AM4PCP)
   1,6-anhydrous-N-Acetylmuramyl-tetrapeptide + H2O → 1,6-anhydrous-N-Acetylmuramyl-tripeptide + D-alanine  (cytosol)
   Genes: OOMANIEK_02807

23. Anhydrous-N-Acetylmuramyl-tetrapeptide amidase (__Ecoli_panGEMs__AM4PA)
   1,6-anhydrous-N-Acetylmuramyl-tetrapeptide + H2O → L-alanine-D-glutamate-meso-2,6-diaminoheptanedioate-D-alanine + 1,6-anhydro-N-acetyl-beta-muramate  (cytosol)
   Genes: OOMANIEK_01424

24. N-Acetyl-D-glucosamine(anhydrous)N-Acetylmuramyl-tetrapeptide amidase (periplasm) (__Ecoli_panGEMs__AGM4PApp)
   N-Acetyl-D-glucosamine(anhydrous)N-Acetylmuramyl-tetrapeptide + H2O → L-alanine-D-glutamate-meso-2,6-diaminoheptanedioate-D-alanine + N-Acetyl-D-glucosamine(anhydrous)N-Acetylmuramic acid  (periplasm)
   Genes: OOMANIEK_04860 or OOMANIEK_01043 or OOMANIEK_04481 or OOMANIEK_02365

25. Tetrapeptide (LalaDgluMdapDala) transport via ABC system (periplasm) (__Ecoli_panGEMs__4PEPTabcpp)
   L-alanine-D-glutamate-meso-2,6-diaminoheptanedioate-D-alanine [periplasm] + ATP(4-) [cytosol] + H2O [cytosol] → L-alanine-D-glutamate-meso-2,6-diaminoheptanedioate-D-alanine [cytosol] + ADP(3-) [cytosol] + hydron [cytosol] + phosphate [cytosol]
   Genes: (OOMANIEK_02861 and OOMANIEK_02865 and OOMANIEK_02862 and OOMANIEK_02863 and OOMANIEK_02864) or (OOMANIEK_04075 and OOMANIEK_04078 and OOMANIEK_04076 and OOMANIEK_04077)

26. Tetrapeptide L,D-carboxypeptidase (periplasm) (__Ecoli_panGEMs__4PCPpp)
   L-alanine-D-glutamate-meso-2,6-diaminoheptanedioate-D-alanine + H2O → L-alanine-D-glutamate-meso-2,6-diaminoheptanedioate + D-alanine  (periplasm)
   Genes: OOMANIEK_04073

27. Tripeptide (LalaDgluMdap) transport via ABC system (periplasm) (__Ecoli_panGEMs__3PEPTabcpp)
   L-alanine-D-glutamate-meso-2,6-diaminoheptanedioate [periplasm] + ATP(4-) [cytosol] + H2O [cytosol] → L-alanine-D-glutamate-meso-2,6-diaminoheptanedioate [cytosol] + ADP(3-) [cytosol] + hydron [cytosol] + phosphate [cytosol]
   Genes: (OOMANIEK_02863 and OOMANIEK_02865 and OOMANIEK_02862 and OOMANIEK_03034 and OOMANIEK_02864) or (OOMANIEK_04075 and OOMANIEK_04078 and OOMANIEK_04076 and OOMANIEK_04077) or (OOMANIEK_02863 and OOMANIEK_02865 and OOMANIEK_02864 and OOMANIEK_02862 and OOMANIEK_02861)

28. GlcNAc-anhMurNAc transport in via proton symport (periplasm) (__Ecoli_panGEMs__AGMt2pp)
   N-Acetyl-D-glucosamine(anhydrous)N-Acetylmuramic acid [periplasm] + hydron [periplasm] → N-Acetyl-D-glucosamine(anhydrous)N-Acetylmuramic acid [cytosol] + hydron [cytosol]
   Genes: OOMANIEK_01800

29. N-Acetyl-D-glucosamine(anhydrous)N-Acetylmuramyl-tetrapeptide L,D-carboxypeptidase (periplasmic) (__Ecoli_panGEMs__AGM4PCPpp)
   N-Acetyl-D-glucosamine(anhydrous)N-Acetylmuramyl-tetrapeptide + H2O → N-Acetyl-D-glucosamine(anhydrous)N-Acetylmuramyl-tripeptide + D-alanine  (periplasm)
   Genes: OOMANIEK_04073

30. GlcNAc-anhMurNAc tripeptide transport in via proton symport (periplasm) (__Ecoli_panGEMs__AGM3Pt2pp)
   N-Acetyl-D-glucosamine(anhydrous)N-Acetylmuramyl-tripeptide [periplasm] + hydron [periplasm] → N-Acetyl-D-glucosamine(anhydrous)N-Acetylmuramyl-tripeptide [cytosol] + hydron [cytosol]
   Genes: OOMANIEK_01800

31. N-Acetyl-D-glucosamine(anhydrous)N-Acetylmuramyl-tripeptide amidase (periplasm) (__Ecoli_panGEMs__AGM3PApp)
   N-Acetyl-D-glucosamine(anhydrous)N-Acetylmuramyl-tripeptide + H2O → L-alanine-D-glutamate-meso-2,6-diaminoheptanedioate + N-Acetyl-D-glucosamine(anhydrous)N-Acetylmuramic acid  (periplasm)
   Genes: OOMANIEK_01043 or OOMANIEK_04481 or OOMANIEK_04860 or OOMANIEK_02365

32. Murein D,D-endopeptidase (murein4px4p) (periplasm) (__Ecoli_panGEMs__MDDEP1pp)
   Two disacharide linked murein units, tetrapeptide corsslinked tetrapeptide (A2pm->D-ala) (middle of chain) + H2O → Two linked disacharide tetrapeptide murein units (uncrosslinked, middle of chain)  (periplasm)
   Genes: OOMANIEK_05331 or OOMANIEK_04282 or OOMANIEK_04032 or OOMANIEK_03433 or OOMANIEK_03718 or OOMANIEK_04073 or OOMANIEK_01741

33. Murein lytic transglycosylase (murein4p4p) (periplasm) (__Ecoli_panGEMs__MLTGY1pp)
   Two linked disacharide tetrapeptide murein units (uncrosslinked, middle of chain) → 2 N-Acetyl-D-glucosamine(anhydrous)N-Acetylmuramyl-tetrapeptide  (periplasm)
   Genes: OOMANIEK_05030 or OOMANIEK_01308 or OOMANIEK_04851 or OOMANIEK_04728 or OOMANIEK_02808 or OOMANIEK_04604 or OOMANIEK_01527 or OOMANIEK_02647

34. Murein D,D-endopeptidase (murein3px4p) (periplasm) (__Ecoli_panGEMs__MDDEP2pp)
   Two disacharide linked murein units, tripeptide crosslinked tetrapeptide (A2pm->D-ala) (middle of chain) + H2O → Two linked disacharide tetrapeptide and tripeptide murein units (uncrosslinked, middle of chain)  (periplasm)
   Genes: OOMANIEK_05331 or OOMANIEK_04282 or OOMANIEK_04032 or OOMANIEK_03433 or OOMANIEK_03718 or OOMANIEK_04073 or OOMANIEK_01741

35. Murein lytic transglycosylase (murein4p3p) (periplasm) (__Ecoli_panGEMs__MLTGY2pp)
   Two linked disacharide tetrapeptide and tripeptide murein units (uncrosslinked, middle of chain) → N-Acetyl-D-glucosamine(anhydrous)N-Acetylmuramyl-tripeptide + N-Acetyl-D-glucosamine(anhydrous)N-Acetylmuramyl-tetrapeptide  (periplasm)
   Genes: OOMANIEK_05030 or OOMANIEK_01308 or OOMANIEK_04851 or OOMANIEK_04728 or OOMANIEK_02808 or OOMANIEK_04604 or OOMANIEK_01527 or OOMANIEK_02647

36. Murein L,D-endopeptidase (murein3px3p) (periplasm) (__Ecoli_panGEMs__MLDEP1pp)
   Two disacharide linked murein units, tripeptide crosslinked tripeptide (A2pm->A2pm) (middle of chain) + H2O → Two linked disacharide tripeptide murein units (uncrosslinked, middle of chain)  (periplasm)
   Genes: OOMANIEK_04282

37. Murein lytic transglycosylase (murein3p3p) (periplasm) (__Ecoli_panGEMs__MLTGY3pp)
   Two linked disacharide tripeptide murein units (uncrosslinked, middle of chain) → 2 N-Acetyl-D-glucosamine(anhydrous)N-Acetylmuramyl-tripeptide  (periplasm)
   Genes: OOMANIEK_01308 or OOMANIEK_04851 or OOMANIEK_04728 or OOMANIEK_02808 or OOMANIEK_05030 or OOMANIEK_04604 or OOMANIEK_01527 or OOMANIEK_02647

38. Murein L,D-endopeptidase (murein5px3p) (periplasm) (__Ecoli_panGEMs__MLDEP2pp)
   Two disacharide linked murein units, pentapeptide corsslinked tripeptide (A2pm->A2pm) (middle of chain) + H2O → Two linked disacharide pentapeptide and tripeptide murein units (uncrosslinked, middle of chain)  (periplasm)
   Genes: OOMANIEK_04282